GCA_002222615.2 (dienerlab/2026_strain_course), a genome-scale metabolic model of an organism or community that the file does not name: subsystems with one or two reactions (part 1 of 3)

glycolate and glyoxylate degradation I
- H+ + 2 Glyoxalate -> CO2 + Tartronate semialdehyde in the cytosol. glyoxylate carboxy-lyase (dimerizing; tartronate-semialdehyde-forming) (EC 4.1.1.47), encoded by CP022412_2_3583.

NA-F0F1ATPSYN
- H2O + ATP -> H+ + ADP + Phosphate in the cytosol. ATP phosphohydrolase (protein-secreting) (EC 7.1.2.2), encoded by CP022412_2_2487 or CP022412_2_2891 or CP022412_2_2881.
- H+ [cytosol] + ADP [cytosol] + Phosphate [cytosol] + 4 Na+ [extracellular space] -> H2O [cytosol] + ATP [cytosol] + 4 Na+ [cytosol]. Na+ F1FO ATP synthase (EC 7.2.2.1), encoded by CP022412_2_2487 or CP022412_2_2891.

PI-ABC-TRANS
- H2O + ATP -> H+ + ADP + Phosphate in the cytosol. ATP phosphohydrolase (protein-secreting) (EC 7.1.2.2), encoded by CP022412_2_2487 or CP022412_2_2891 or CP022412_2_2881.
- H2O [cytosol] + ATP [cytosol] + Phosphate [extracellular space] -> H+ [cytosol] + ADP [cytosol] + 2 Phosphate [cytosol]. phosphate-transporting ATPase (EC 7.3.2.1), encoded by CP022412_2_1499 or CP022412_2_2907.

arsenate detoxification III (mycothiol)
- H2O + ATP -> H+ + ADP + Phosphate in the cytosol. ATP phosphohydrolase (protein-secreting) (EC 7.1.2.2), encoded by CP022412_2_2487 or CP022412_2_2891 or CP022412_2_2881.

arsenate detoxification II
- H2O + ATP -> H+ + ADP + Phosphate in the cytosol. ATP phosphohydrolase (protein-secreting) (EC 7.1.2.2), encoded by CP022412_2_2487 or CP022412_2_2891 or CP022412_2_2881.

molybdenum cofactor biosynthesis
- H2O + ATP -> H+ + ADP + Phosphate in the cytosol. ATP phosphohydrolase (protein-secreting) (EC 7.1.2.2), encoded by CP022412_2_2487 or CP022412_2_2891 or CP022412_2_2881.
- H2O [cytosol] + ATP [cytosol] + Molybdate [extracellular space] -> H+ [cytosol] + ADP [cytosol] + Phosphate [cytosol] + Molybdate [cytosol]. ATP phosphohydrolase (molybdate-importing) (EC 3.6.3.29, 3.A.1.8.-), no gene assigned.

roxarsone degradation I
- H2O + ATP -> H+ + ADP + Phosphate in the cytosol. ATP phosphohydrolase (protein-secreting) (EC 7.1.2.2), encoded by CP022412_2_2487 or CP022412_2_2891 or CP022412_2_2881.

arsenate detoxification I
- H2O + ATP -> H+ + ADP + Phosphate in the cytosol. ATP phosphohydrolase (protein-secreting) (EC 7.1.2.2), encoded by CP022412_2_2487 or CP022412_2_2891 or CP022412_2_2881.
- H2O [cytosol] + ATP [cytosol] + Phosphate [extracellular space] -> H+ [cytosol] + ADP [cytosol] + 2 Phosphate [cytosol]. phosphate-transporting ATPase (EC 7.3.2.1), encoded by CP022412_2_1499 or CP022412_2_2907.

PWY-8421
- H2O + ATP -> H+ + ADP + Phosphate in the cytosol. ATP phosphohydrolase (protein-secreting) (EC 7.1.2.2), encoded by CP022412_2_2487 or CP022412_2_2891 or CP022412_2_2881.

PWY-8422
- H2O + ATP -> H+ + ADP + Phosphate in the cytosol. ATP phosphohydrolase (protein-secreting) (EC 7.1.2.2), encoded by CP022412_2_2487 or CP022412_2_2891 or CP022412_2_2881.

PWY-8423
- H2O + ATP -> H+ + ADP + Phosphate in the cytosol. ATP phosphohydrolase (protein-secreting) (EC 7.1.2.2), encoded by CP022412_2_2487 or CP022412_2_2891 or CP022412_2_2881.

PWY2B4Q-9
- H2O + ATP -> H+ + ADP + Phosphate in the cytosol. ATP phosphohydrolase (protein-secreting) (EC 7.1.2.2), encoded by CP022412_2_2487 or CP022412_2_2891 or CP022412_2_2881.

glutathione-peroxide redox reactions
- NAD + 2 GSH <-> H+ + NADH + Oxidized glutathione in the cytosol. glutathione:NAD+ oxidoreductase (EC 1.8.1.7), encoded by CP022412_2_2002 or CP022412_2_3138 or CP022412_2_376 or CP022412_2_707.
- 2 GSH + NADP <-> H+ + Oxidized glutathione + NADPH in the cytosol. glutathione:NADP+ oxidoreductase (EC 1.8.1.7), encoded by CP022412_2_2002 or CP022412_2_3138 or CP022412_2_376 or CP022412_2_707.

L-glutamine degradation II
- H+ + NADPH + 2-Oxoglutarate + L-Glutamine -> NADP + 2 L-Glutamate in the cytosol. L-Glutamate:NADP+ oxidoreductase (transaminating) (EC 1.4.1.13), encoded by (CP022412_2_1521 or CP022412_2_2815) and CP022412_2_2814.
- H2O + NADP + L-Glutamate <-> H+ + NADPH + 2-Oxoglutarate + NH3 in the cytosol. L-Glutamate:NADP+ oxidoreductase (deaminating) (EC 1.4.1.3, 1.4.1.4), encoded by ((CP022412_2_1521 or CP022412_2_2815) and CP022412_2_2814) or CP022412_2_3477 or CP022412_2_3485.

cyanate degradation
- H+ + H2CO3 <-> CO2 + H2O in the cytosol. carbonate hydro-lyase (carbon-dioxide-forming) (EC 4.2.1.1), encoded by CP022412_2_1359 and (CP022412_2_1360 or CP022412_2_1365) and CP022412_2_1366.

H2CO3-ANHYDRASE
- H+ + H2CO3 <-> CO2 + H2O in the cytosol. carbonate hydro-lyase (carbon-dioxide-forming) (EC 4.2.1.1), encoded by CP022412_2_1359 and (CP022412_2_1360 or CP022412_2_1365) and CP022412_2_1366.

CO2 fixation into oxaloacetate (anaplerotic)
- H+ + H2CO3 <-> CO2 + H2O in the cytosol. carbonate hydro-lyase (carbon-dioxide-forming) (EC 4.2.1.1), encoded by CP022412_2_1359 and (CP022412_2_1360 or CP022412_2_1365) and CP022412_2_1366.

NAD biosynthesis III (from nicotinamide)
- ATP + Nicotinamide ribonucleotide <-> NAD + PPi in the cytosol. ATP:nicotinamide-nucleotide adenylyltransferase (EC 2.7.7.18), encoded by CP022412_2_3524.
- ATP + Nicotinate ribonucleotide <-> PPi + Deamido-NAD in the cytosol. ATP:nicotinamide-nucleotide adenylyltransferase (EC 2.7.7.18), encoded by CP022412_2_3524.

NAD salvage pathway IV (from nicotinamide riboside)
- ATP + Nicotinamide ribonucleotide <-> NAD + PPi in the cytosol. ATP:nicotinamide-nucleotide adenylyltransferase (EC 2.7.7.18), encoded by CP022412_2_3524.
- ATP + Nicotinate ribonucleotide <-> PPi + Deamido-NAD in the cytosol. ATP:nicotinamide-nucleotide adenylyltransferase (EC 2.7.7.18), encoded by CP022412_2_3524.

guadinomine B biosynthesis
- CO2 + H2O + 2 ATP + NH3 -> 3 H+ + 2 ADP + Phosphate + Carbamoylphosphate in the cytosol. Carbon-dioxide:ammonia ligase (ADP-forming,carbamate-phosphorylating) (EC 6.3.4.16), encoded by CP022412_2_1187 or CP022412_2_2811.

S-adenosyl-L-methionine biosynthesis
- H2O + ATP + L-Methionine -> H+ + Phosphate + PPi + S-Adenosyl-L-methionine in the cytosol. ATP:L-methionine S-adenosyltransferase (EC 2.5.1.6), encoded by CP022412_2_722.
- H2O + ATP + Selenomethionine -> H+ + Phosphate + PPi + Se-Adenosylselenomethionine in the cytosol. ATP:L-selenomethione S-adenosyltransferase (EC 2.5.1.6), encoded by CP022412_2_722.

L-carnitine degradation III
- NAD + L-Malate -> CO2 + Pyruvate + NADH in the cytosol. (S)-malate:NAD+ oxidoreductase (decarboxylating) (EC 1.1.1.38), encoded by CP022412_2_3475.
- H+ + Oxaloacetate -> CO2 + Pyruvate in the cytosol. oxaloacetate carboxy-lyase (pyruvate-forming) (EC 1.1.1.40), encoded by CP022412_2_3280 or CP022412_2_3288 or CP022412_2_3475.

L-malate degradation II
- NAD + L-Malate -> CO2 + Pyruvate + NADH in the cytosol. (S)-malate:NAD+ oxidoreductase (decarboxylating) (EC 1.1.1.38), encoded by CP022412_2_3475.
- H+ + Oxaloacetate -> CO2 + Pyruvate in the cytosol. oxaloacetate carboxy-lyase (pyruvate-forming) (EC 1.1.1.40), encoded by CP022412_2_3280 or CP022412_2_3288 or CP022412_2_3475.

2-hydroxypenta-2,4-dienoate degradation
- NAD + CoA + Acetaldehyde <-> H+ + NADH + Acetyl-CoA in the cytosol. acetaldehyde:NAD+ oxidoreductase (CoA-acetylating) (EC 1.2.1.10), no gene assigned.
- NAD + CoA + Butanal <-> H+ + NADH + Butyryl-CoA in the cytosol. butanal:NAD+ oxidoreductase (CoA-acylating) (EC 1.2.1.10), no gene assigned.

triethylamine degradation
- NAD + CoA + Acetaldehyde <-> H+ + NADH + Acetyl-CoA in the cytosol. acetaldehyde:NAD+ oxidoreductase (CoA-acetylating) (EC 1.2.1.10), no gene assigned.
- NAD + CoA + Butanal <-> H+ + NADH + Butyryl-CoA in the cytosol. butanal:NAD+ oxidoreductase (CoA-acylating) (EC 1.2.1.10), no gene assigned.

sulfoacetaldehyde degradation IV
- NAD + CoA + Acetaldehyde <-> H+ + NADH + Acetyl-CoA in the cytosol. acetaldehyde:NAD+ oxidoreductase (CoA-acetylating) (EC 1.2.1.10), no gene assigned.
- NAD + CoA + Butanal <-> H+ + NADH + Butyryl-CoA in the cytosol. butanal:NAD+ oxidoreductase (CoA-acylating) (EC 1.2.1.10), no gene assigned.

acetate and ATP formation from acetyl-CoA II
- ATP + CoA + Acetate <-> ADP + Phosphate + Acetyl-CoA in the cytosol. Acetate:CoA ligase (ADP-forming) (EC 6.2.1.13), encoded by CP022412_2_528.
- ATP + CoA + Propionate <-> ADP + Phosphate + Propionyl-CoA in the cytosol. Propanoate:CoA ligase (ADP-forming) (EC 6.2.1.13), encoded by CP022412_2_528.

sulfoacetaldehyde degradation I
- Phosphate + Acetyl-CoA <-> CoA + Acetylphosphate in the cytosol. acetyl-CoA:phosphate acetyltransferase (EC 2.3.1.8), encoded by CP022412_2_1053.
- Phosphate + Sulfoacetaldehyde -> Acetylphosphate + Sulfite in the cytosol. acetyl-phosphate:sulfite S-acetyltransferase (acyl-phosphate hydrolysing, 2-oxoethyl-forming) (EC 2.3.3.15), encoded by CP022412_2_3583.

sulfolactate degradation II
- Phosphate + Acetyl-CoA <-> CoA + Acetylphosphate in the cytosol. acetyl-CoA:phosphate acetyltransferase (EC 2.3.1.8), encoded by CP022412_2_1053.
- Phosphate + Sulfoacetaldehyde -> Acetylphosphate + Sulfite in the cytosol. acetyl-phosphate:sulfite S-acetyltransferase (acyl-phosphate hydrolysing, 2-oxoethyl-forming) (EC 2.3.3.15), encoded by CP022412_2_3583.

L-alanine degradation II (to D-lactate)
- H2O + NAD + L-Glutamate <-> H+ + NADH + 2-Oxoglutarate + NH3 in the cytosol. L-Glutamate:NAD+ oxidoreductase (deaminating) (EC 1.4.1.2), encoded by CP022412_2_3477 or CP022412_2_3485.
- NAD + D-Lactate <-> Pyruvate + H+ + NADH in the cytosol. (R)-Lactate:NAD+ oxidoreductase (EC 1.1.1.28), encoded by CP022412_2_3173.

L-glutamate degradation I
- H2O + NAD + L-Glutamate <-> H+ + NADH + 2-Oxoglutarate + NH3 in the cytosol. L-Glutamate:NAD+ oxidoreductase (deaminating) (EC 1.4.1.2), encoded by CP022412_2_3477 or CP022412_2_3485.

L-glutamate biosynthesis II
- H2O + NAD + L-Glutamate <-> H+ + NADH + 2-Oxoglutarate + NH3 in the cytosol. L-Glutamate:NAD+ oxidoreductase (deaminating) (EC 1.4.1.2), encoded by CP022412_2_3477 or CP022412_2_3485.
- H2O + NADP + L-Glutamate <-> H+ + NADPH + 2-Oxoglutarate + NH3 in the cytosol. L-Glutamate:NADP+ oxidoreductase (deaminating) (EC 1.4.1.3, 1.4.1.4), encoded by ((CP022412_2_1521 or CP022412_2_2815) and CP022412_2_2814) or CP022412_2_3477 or CP022412_2_3485.

L-glutamate degradation V (via hydroxyglutarate)
- H2O + NAD + L-Glutamate <-> H+ + NADH + 2-Oxoglutarate + NH3 in the cytosol. L-Glutamate:NAD+ oxidoreductase (deaminating) (EC 1.4.1.2), encoded by CP022412_2_3477 or CP022412_2_3485.
- 2 NADH + 2 Oxidizedferredoxin + Crotonyl-CoA -> 2 NAD + Butyryl-CoA + 2 Reducedferredoxin in the cytosol. Butyryl-CoA dehydrogenase (Etf complex) (EC 1.3.1.109), encoded by CP022412_2_3340.

4-aminobutanoate degradation V
- H2O + NAD + L-Glutamate <-> H+ + NADH + 2-Oxoglutarate + NH3 in the cytosol. L-Glutamate:NAD+ oxidoreductase (deaminating) (EC 1.4.1.2), encoded by CP022412_2_3477 or CP022412_2_3485.
- 2 NADH + 2 Oxidizedferredoxin + Crotonyl-CoA -> 2 NAD + Butyryl-CoA + 2 Reducedferredoxin in the cytosol. Butyryl-CoA dehydrogenase (Etf complex) (EC 1.3.1.109), encoded by CP022412_2_3340.

L-glutamate degradation X
- H2O + NAD + L-Glutamate <-> H+ + NADH + 2-Oxoglutarate + NH3 in the cytosol. L-Glutamate:NAD+ oxidoreductase (deaminating) (EC 1.4.1.2), encoded by CP022412_2_3477 or CP022412_2_3485.
- H2O + NADP + L-Glutamate <-> H+ + NADPH + 2-Oxoglutarate + NH3 in the cytosol. L-Glutamate:NADP+ oxidoreductase (deaminating) (EC 1.4.1.3, 1.4.1.4), encoded by ((CP022412_2_1521 or CP022412_2_2815) and CP022412_2_2814) or CP022412_2_3477 or CP022412_2_3485.

ethene biosynthesis IV (engineered)
- H2O + NAD + L-Glutamate <-> H+ + NADH + 2-Oxoglutarate + NH3 in the cytosol. L-Glutamate:NAD+ oxidoreductase (deaminating) (EC 1.4.1.2), encoded by CP022412_2_3477 or CP022412_2_3485.

L-glutamate degradation XI (reductive Stickland reaction)
- H2O + NAD + L-Glutamate <-> H+ + NADH + 2-Oxoglutarate + NH3 in the cytosol. L-Glutamate:NAD+ oxidoreductase (deaminating) (EC 1.4.1.2), encoded by CP022412_2_3477 or CP022412_2_3485.
- 2 NADH + 2 Oxidizedferredoxin + Crotonyl-CoA -> 2 NAD + Butyryl-CoA + 2 Reducedferredoxin in the cytosol. Butyryl-CoA dehydrogenase (Etf complex) (EC 1.3.1.109), encoded by CP022412_2_3340.

L-glutamate biosynthesis III
- H2O + NADP + L-Glutamate <-> H+ + NADPH + 2-Oxoglutarate + NH3 in the cytosol. L-Glutamate:NADP+ oxidoreductase (deaminating) (EC 1.4.1.3, 1.4.1.4), encoded by ((CP022412_2_1521 or CP022412_2_2815) and CP022412_2_2814) or CP022412_2_3477 or CP022412_2_3485.

trans-4-hydroxy-L-proline degradation II
- H2O + NADP + 2,5-Dioxopentanoate <-> 2 H+ + NADPH + 2-Oxoglutarate in the cytosol. 2,5-dioxopentanoate:NADP+ 5-oxidoreductase (EC 1.2.1.3), no gene assigned.

L-arabinose degradation III
- H2O + NADP + 2,5-Dioxopentanoate <-> 2 H+ + NADPH + 2-Oxoglutarate in the cytosol. 2,5-dioxopentanoate:NADP+ 5-oxidoreductase (EC 1.2.1.3), no gene assigned.
- L-Arabinonate -> H2O + 2-Dehydro-3-deoxy-L-pentonate in the cytosol. L-Arabinonate hydro-lyase (EC 4.2.1.25), encoded by CP022412_2_3584.

D-galacturonate degradation II
- H2O + NADP + 2,5-Dioxopentanoate <-> 2 H+ + NADPH + 2-Oxoglutarate in the cytosol. 2,5-dioxopentanoate:NADP+ 5-oxidoreductase (EC 1.2.1.3), no gene assigned.

D-galactarate degradation II
- H2O + NADP + 2,5-Dioxopentanoate <-> 2 H+ + NADPH + 2-Oxoglutarate in the cytosol. 2,5-dioxopentanoate:NADP+ 5-oxidoreductase (EC 1.2.1.3), no gene assigned.
- D-Mucic acid -> H2O + 5-Dehydro-4-deoxy-D-glucarate in the cytosol. galactarate hydro-lyase (5-dehydro-4-deoxy-D-glucarate-forming) (EC 4.2.1.42), encoded by CP022412_2_2868.

D-glucarate degradation II
- H2O + NADP + 2,5-Dioxopentanoate <-> 2 H+ + NADPH + 2-Oxoglutarate in the cytosol. 2,5-dioxopentanoate:NADP+ 5-oxidoreductase (EC 1.2.1.3), no gene assigned.

D-glucuronate degradation II
- H2O + NADP + 2,5-Dioxopentanoate <-> 2 H+ + NADPH + 2-Oxoglutarate in the cytosol. 2,5-dioxopentanoate:NADP+ 5-oxidoreductase (EC 1.2.1.3), no gene assigned.

L-lyxonate degradation
- H2O + NADP + 2,5-Dioxopentanoate <-> 2 H+ + NADPH + 2-Oxoglutarate in the cytosol. 2,5-dioxopentanoate:NADP+ 5-oxidoreductase (EC 1.2.1.3), no gene assigned.

D-xylose degradation V
- H2O + NADP + 2,5-Dioxopentanoate <-> 2 H+ + NADPH + 2-Oxoglutarate in the cytosol. 2,5-dioxopentanoate:NADP+ 5-oxidoreductase (EC 1.2.1.3), no gene assigned.

oxalate degradation IV
- 2 H+ + O2 + Oxalate -> 2 CO2 + H2O2 in the cytosol. oxalate:oxygen oxidoreductase (EC 1.2.3.4), encoded by CP022412_2_1796 or CP022412_2_2480.

superoxide radicals degradation
- 2 H+ + 2 O2- -> O2 + H2O2 in the cytosol. Superoxide:superoxide oxidoreductase (EC 1.15.1.1), encoded by CP022412_2_2425.

UDP-alpha-D-glucuronate biosynthesis (from UDP-glucose)
- H2O + 2 NAD + UDP-glucose <-> 3 H+ + 2 NADH + UDPglucuronate in the cytosol. UDP-glucose:NAD+ 6-oxidoreductase (EC 1.1.1.22), encoded by CP022412_2_2563 or CP022412_2_2647 or CP022412_2_3661.

teichuronic acid biosynthesis (B. subtilis 168)
- H2O + 2 NAD + UDP-glucose <-> 3 H+ + 2 NADH + UDPglucuronate in the cytosol. UDP-glucose:NAD+ 6-oxidoreductase (EC 1.1.1.22), encoded by CP022412_2_2563 or CP022412_2_2647 or CP022412_2_3661.
- UDP-N-acetylglucosamine <-> UDP-N-acetyl-D-galactosamine in the cytosol. UDP-N-acetyl-D-glucosamine 4-epimerase (EC 5.1.3.7), encoded by CP022412_2_2393.

glycine degradation (Stickland reaction)
- ATP + Acetate <-> ADP + Acetylphosphate in the cytosol. ATP:acetate phosphotransferase (EC 2.7.2.1), encoded by CP022412_2_1054 or CP022412_2_2479.
- ATP + Propionate <-> ADP + Propionyl phosphate in the cytosol. ATP:propanoate phosphotransferase (EC 2.7.2.15, 2.7.2.1), encoded by CP022412_2_1054 or CP022412_2_2479.

glycine biosynthesis III
- Glyoxalate + L-Alanine -> Pyruvate + Glycine in the cytosol. L-Alanine:glyoxylate aminotransferase (EC 2.6.1.44), encoded by CP022412_2_170 or CP022412_2_3052.

adipate biosynthesis
- ATP + CoA + Succinate <-> ADP + Phosphate + Succinyl-CoA in the cytosol. Succinate:CoA ligase (ADP-forming) (EC 6.2.1.5), encoded by CP022412_2_2616 and CP022412_2_2617.
- H+ + ATP + CoA + Itaconate <-> ADP + Phosphate + Itaconyl-CoA in the cytosol. Itaconate:CoA ligase (ADP-forming) (EC 6.2.1.5), encoded by CP022412_2_2616 and CP022412_2_2617.

adipate degradation
- ATP + CoA + Succinate <-> ADP + Phosphate + Succinyl-CoA in the cytosol. Succinate:CoA ligase (ADP-forming) (EC 6.2.1.5), encoded by CP022412_2_2616 and CP022412_2_2617.
- H+ + ATP + CoA + Itaconate <-> ADP + Phosphate + Itaconyl-CoA in the cytosol. Itaconate:CoA ligase (ADP-forming) (EC 6.2.1.5), encoded by CP022412_2_2616 and CP022412_2_2617.

CMP-N-acetylneuraminate biosynthesis II (bacteria)
- H2O + UDP-N-acetylglucosamine -> UDP + N-Acetyl-D-mannosamine in the cytosol. UDP-N-acetyl-D-glucosamine 2-epimerase (EC 5.1.3.14), no gene assigned.

UDP-N-acetyl-D-galactosamine biosynthesis I
- UDP-N-acetylglucosamine <-> UDP-N-acetyl-D-galactosamine in the cytosol. UDP-N-acetyl-D-glucosamine 4-epimerase (EC 5.1.3.7), encoded by CP022412_2_2393.

6-hydroxymethyl-dihydropterin diphosphate biosynthesis III (Chlamydia)
- 3 H2O + GTP -> 3 H+ + PPi + Formate + 2,5-Diamino-6-(5'-phosphoribosylamino)-4-pyrimidineone in the cytosol. GTP 7,8-8,9-dihydrolase (diphosphate-forming) (EC 3.5.4.25), encoded by CP022412_2_171.
- Dihydroneopterin -> Glycolaldehyde + 6-hydroxymethyl dihydropterin in the cytosol. 2-amino-4-hydroxy-6-(D-erythro-1,2,3-trihydroxypropyl)-7,8-dihydropteridine glycolaldehyde-lyase (EC 4.1.2.25), no gene assigned.

ectoine biosynthesis
- ATP + L-Aspartate <-> ADP + 4-Phospho-L-aspartate in the cytosol. ATP:L-aspartate 4-phosphotransferase (EC 2.7.2.4), encoded by CP022412_2_1277 or CP022412_2_2972.
- Phosphate + NADP + L-Aspartate4-semialdehyde <-> H+ + NADPH + 4-Phospho-L-aspartate in the cytosol. L-Aspartate-4-semialdehyde:NADP+ oxidoreductase (phosphorylating) (EC 1.2.1.11), encoded by CP022412_2_1019.

spermidine biosynthesis II
- ATP + L-Aspartate <-> ADP + 4-Phospho-L-aspartate in the cytosol. ATP:L-aspartate 4-phosphotransferase (EC 2.7.2.4), encoded by CP022412_2_1277 or CP022412_2_2972.
- Phosphate + NADP + L-Aspartate4-semialdehyde <-> H+ + NADPH + 4-Phospho-L-aspartate in the cytosol. L-Aspartate-4-semialdehyde:NADP+ oxidoreductase (phosphorylating) (EC 1.2.1.11), encoded by CP022412_2_1019.

PWY-6559-2
- ATP + L-Aspartate <-> ADP + 4-Phospho-L-aspartate in the cytosol. ATP:L-aspartate 4-phosphotransferase (EC 2.7.2.4), encoded by CP022412_2_1277 or CP022412_2_2972.
- Phosphate + NADP + L-Aspartate4-semialdehyde <-> H+ + NADPH + 4-Phospho-L-aspartate in the cytosol. L-Aspartate-4-semialdehyde:NADP+ oxidoreductase (phosphorylating) (EC 1.2.1.11), encoded by CP022412_2_1019.

norspermidine biosynthesis
- ATP + L-Aspartate <-> ADP + 4-Phospho-L-aspartate in the cytosol. ATP:L-aspartate 4-phosphotransferase (EC 2.7.2.4), encoded by CP022412_2_1277 or CP022412_2_2972.
- Phosphate + NADP + L-Aspartate4-semialdehyde <-> H+ + NADPH + 4-Phospho-L-aspartate in the cytosol. L-Aspartate-4-semialdehyde:NADP+ oxidoreductase (phosphorylating) (EC 1.2.1.11), encoded by CP022412_2_1019.

grixazone biosynthesis
- ATP + L-Aspartate <-> ADP + 4-Phospho-L-aspartate in the cytosol. ATP:L-aspartate 4-phosphotransferase (EC 2.7.2.4), encoded by CP022412_2_1277 or CP022412_2_2972.
- Phosphate + NADP + L-Aspartate4-semialdehyde <-> H+ + NADPH + 4-Phospho-L-aspartate in the cytosol. L-Aspartate-4-semialdehyde:NADP+ oxidoreductase (phosphorylating) (EC 1.2.1.11), encoded by CP022412_2_1019.

L-methionine biosynthesis IV
- ATP + L-Aspartate <-> ADP + 4-Phospho-L-aspartate in the cytosol. ATP:L-aspartate 4-phosphotransferase (EC 2.7.2.4), encoded by CP022412_2_1277 or CP022412_2_2972.
- Phosphate + NADP + L-Aspartate4-semialdehyde <-> H+ + NADPH + 4-Phospho-L-aspartate in the cytosol. L-Aspartate-4-semialdehyde:NADP+ oxidoreductase (phosphorylating) (EC 1.2.1.11), encoded by CP022412_2_1019.

platensimycin biosynthesis
- ATP + L-Aspartate <-> ADP + 4-Phospho-L-aspartate in the cytosol. ATP:L-aspartate 4-phosphotransferase (EC 2.7.2.4), encoded by CP022412_2_1277 or CP022412_2_2972.
- Phosphate + NADP + L-Aspartate4-semialdehyde <-> H+ + NADPH + 4-Phospho-L-aspartate in the cytosol. L-Aspartate-4-semialdehyde:NADP+ oxidoreductase (phosphorylating) (EC 1.2.1.11), encoded by CP022412_2_1019.

cremeomycin biosynthesis
- ATP + L-Aspartate <-> ADP + 4-Phospho-L-aspartate in the cytosol. ATP:L-aspartate 4-phosphotransferase (EC 2.7.2.4), encoded by CP022412_2_1277 or CP022412_2_2972.
- Phosphate + NADP + L-Aspartate4-semialdehyde <-> H+ + NADPH + 4-Phospho-L-aspartate in the cytosol. L-Aspartate-4-semialdehyde:NADP+ oxidoreductase (phosphorylating) (EC 1.2.1.11), encoded by CP022412_2_1019.

L-asparagine biosynthesis I
- ATP + NH3 + L-Aspartate -> 2 H+ + AMP + PPi + L-Asparagine in the cytosol. L-Aspartate:ammonia ligase (AMP-forming) (EC 6.3.5.4), encoded by CP022412_2_2816 or CP022412_2_3666.
- H2O + ATP + L-Glutamine + L-Aspartate -> 2 H+ + AMP + L-Glutamate + PPi + L-Asparagine in the cytosol. L-aspartate:L-glutamine amido-ligase (AMP-forming) (EC 6.3.5.4), encoded by CP022412_2_2816.

L-asparagine biosynthesis II
- ATP + NH3 + L-Aspartate -> 2 H+ + AMP + PPi + L-Asparagine in the cytosol. L-Aspartate:ammonia ligase (AMP-forming) (EC 6.3.5.4), encoded by CP022412_2_2816 or CP022412_2_3666.

PWY-8402
- H2O + L-Asparagine -> NH3 + L-Aspartate in the cytosol. L-Asparagine amidohydrolase (EC 3.5.1.38, 3.5.1.1), encoded by CP022412_2_2977.

beta-alanine biosynthesis III
- H+ + L-Aspartate -> CO2 + beta-Alanine in the cytosol. L-aspartate 1-carboxy-lyase (beta-alanine-forming) (EC 4.1.1.15), encoded by CP022412_2_1520 or CP022412_2_274.

PWY-8419
- L-Aspartate -> NH3 + Fumarate in the cytosol. L-Aspartate ammonia-lyase (EC 4.3.1.1), encoded by CP022412_2_2977 or CP022412_2_377.

dissimilatory sulfate reduction I (to hydrogen sufide))
- ATP + Sulfate <-> PPi + APS in the cytosol. ATP:sulfate adenylyltransferase (EC 2.7.7.4), encoded by CP022412_2_2044 and CP022412_2_2045.
- ATP + Selenate -> H+ + PPi + Adenylylselenate in the cytosol. ATP:selenate adenylyltransferase (EC 2.7.7.4), encoded by CP022412_2_2044 and CP022412_2_2045.

sulfite oxidation III
- ATP + Sulfate <-> PPi + APS in the cytosol. ATP:sulfate adenylyltransferase (EC 2.7.7.4), encoded by CP022412_2_2044 and CP022412_2_2045.
- ATP + Selenate -> H+ + PPi + Adenylylselenate in the cytosol. ATP:selenate adenylyltransferase (EC 2.7.7.4), encoded by CP022412_2_2044 and CP022412_2_2045.

assimilatory sulfate reduction III
- ATP + Sulfate <-> PPi + APS in the cytosol. ATP:sulfate adenylyltransferase (EC 2.7.7.4), encoded by CP022412_2_2044 and CP022412_2_2045.
- ATP + Selenate -> H+ + PPi + Adenylylselenate in the cytosol. ATP:selenate adenylyltransferase (EC 2.7.7.4), encoded by CP022412_2_2044 and CP022412_2_2045.

selenate reduction
- ATP + Sulfate <-> PPi + APS in the cytosol. ATP:sulfate adenylyltransferase (EC 2.7.7.4), encoded by CP022412_2_2044 and CP022412_2_2045.
- ATP + Selenate -> H+ + PPi + Adenylylselenate in the cytosol. ATP:selenate adenylyltransferase (EC 2.7.7.4), encoded by CP022412_2_2044 and CP022412_2_2045.

assimilatory sulfate reduction II
- ATP + Sulfate <-> PPi + APS in the cytosol. ATP:sulfate adenylyltransferase (EC 2.7.7.4), encoded by CP022412_2_2044 and CP022412_2_2045.
- ATP + Selenate -> H+ + PPi + Adenylylselenate in the cytosol. ATP:selenate adenylyltransferase (EC 2.7.7.4), encoded by CP022412_2_2044 and CP022412_2_2045.

putrescine biosynthesis I
- H+ + L-Arginine -> CO2 + Agmatine in the cytosol. L-arginine carboxy-lyase (agmatine-forming) (EC 4.1.1.19), encoded by CP022412_2_898.

spermidine biosynthesis III
- H+ + L-Arginine -> CO2 + Agmatine in the cytosol. L-arginine carboxy-lyase (agmatine-forming) (EC 4.1.1.19), encoded by CP022412_2_898.

arginine dependent acid resistance
- H+ + L-Arginine -> CO2 + Agmatine in the cytosol. L-arginine carboxy-lyase (agmatine-forming) (EC 4.1.1.19), encoded by CP022412_2_898.

L-arginine degradation III (arginine decarboxylase/agmatinase pathway)
- H+ + L-Arginine -> CO2 + Agmatine in the cytosol. L-arginine carboxy-lyase (agmatine-forming) (EC 4.1.1.19), encoded by CP022412_2_898.

D-cycloserine biosynthesis
- Acetyl-CoA + L-Serine -> CoA + O-Acetyl-L-serine in the cytosol. acetyl-CoA:L-serine O-acetyltransferase (EC 2.3.1.30), encoded by CP022412_2_759.

INDOLE-SALVAGE-PWY
- L-Serine + indol -> H2O + L-Tryptophan in the cytosol. L-serine hydro-lyase (adding indole; L-tryptophan-forming) (EC 4.2.1.122), encoded by CP022412_2_1814 or CP022412_2_2832.

L-homophenylalanine biosynthesis
- 2-Oxoglutarate + L-Phenylalanine <-> L-Glutamate + Phenylpyruvate in the cytosol. L-Phenylalanine:2-oxoglutarate aminotransferase (EC 2.6.1.1, 2.6.1.57, 2.6.1.27), encoded by CP022412_2_170 or CP022412_2_2498.

pyruvate fermentation to lactate
- NAD + L-Lactate <-> Pyruvate + H+ + NADH in the cytosol. (S)-Lactate:NAD+ oxidoreductase (EC 1.1.1.27), encoded by CP022412_2_1667.
- NAD + 3-Mercaptolactate <-> H+ + NADH + Mercaptopyruvate in the cytosol. 3-Mercaptolactate:NAD+ oxidoreductase (EC 1.1.1.27), encoded by CP022412_2_1667.

vancomycin resistance I
- NAD + D-Lactate <-> Pyruvate + H+ + NADH in the cytosol. (R)-Lactate:NAD+ oxidoreductase (EC 1.1.1.28), encoded by CP022412_2_3173.

PWY-8274
- NAD + D-Lactate <-> Pyruvate + H+ + NADH in the cytosol. (R)-Lactate:NAD+ oxidoreductase (EC 1.1.1.28), encoded by CP022412_2_3173.

D-xylose degradation IV
- NAD + Glycolate -> H+ + Glyoxalate + NADH in the cytosol. Glycolate:NAD+ oxidoreductase (EC 1.1.1.29), encoded by CP022412_2_2242.
- NAD + Glycerate <-> H+ + NADH + Hydroxypyruvate in the cytosol. D-Glycerate:NAD+ 2-oxidoreductase (EC 1.1.1.81), encoded by CP022412_2_2242.

jadomycin biosynthesis
- ATP + H2CO3 + Acetyl-CoA -> H+ + ADP + Phosphate + Malonyl-CoA in the cytosol. Acetyl-CoA:carbon-dioxide ligase (ADP-forming) (EC 6.4.1.2), encoded by CP022412_2_3058 or CP022412_2_3059 or CP022412_2_3277 or CP022412_2_3462 or CP022412_2_3464.

glycine biosynthesis IV
- L-Threonine -> Acetaldehyde + Glycine in the cytosol. L-threonine acetaldehyde-lyase (glycine-forming) (EC 4.1.2.48, 4.1.2.5), encoded by CP022412_2_3350.
- L-Allothreonine <-> Acetaldehyde + Glycine in the cytosol. L-Allothreonine acetaldehyde-lyase (EC 4.1.2.48, 4.1.2.5), encoded by CP022412_2_3350.

urea degradation I
- ATP + H2CO3 + Urea -> H+ + ADP + Phosphate + Allophanate in the cytosol. Urea:carbon-dioxide ligase (ADP-forming) (EC 6.3.4.6), encoded by CP022412_2_3058.
- CO2 + H2O + ATP + Urea -> 2 H+ + ADP + Phosphate + Allophanate in the cytosol. Urea carboxylase (EC 6.3.4.6), encoded by CP022412_2_3058.

crotonyl-CoA/ethylmalonyl-CoA/hydroxybutyryl-CoA cycle (engineered)
- L-methylmalonyl-CoA <-> Succinyl-CoA in the cytosol. (R)-Methylmalonyl-CoA CoA-carbonylmutase (EC 5.4.99.2), encoded by CP022412_2_3601.
- L-methylmalonyl-CoA <-> D-methylmalonyl-CoA in the cytosol. Methylmalonyl-CoA epimerase (EC 5.1.99.1), no gene assigned.

alginate biosynthesis II (bacterial)
- H2O + 2 NAD + GDP-mannose <-> 3 H+ + 2 NADH + GDP-D-mannuronate in the cytosol. GDP-D-mannose:NAD+ 6-oxidoreductase (EC 1.1.1.132), encoded by CP022412_2_2647.

GDP-D-rhamnose biosynthesis
- GDP-mannose -> H2O + GDP-4-dehydro-D-rhamnose in the cytosol. GDP-mannose 4,6-hydro-lyase (GDP-4-dehydro-6-deoxy-D-mannose-forming) (EC 4.2.1.47), encoded by CP022412_2_2226 or CP022412_2_3627.

GDP-6-deoxy-D-talose biosynthesis
- GDP-mannose -> H2O + GDP-4-dehydro-D-rhamnose in the cytosol. GDP-mannose 4,6-hydro-lyase (GDP-4-dehydro-6-deoxy-D-mannose-forming) (EC 4.2.1.47), encoded by CP022412_2_2226 or CP022412_2_3627.

GDP-D-perosamine biosynthesis
- GDP-mannose -> H2O + GDP-4-dehydro-D-rhamnose in the cytosol. GDP-mannose 4,6-hydro-lyase (GDP-4-dehydro-6-deoxy-D-mannose-forming) (EC 4.2.1.47), encoded by CP022412_2_2226 or CP022412_2_3627.

GDP-L-colitose biosynthesis
- GDP-mannose -> H2O + GDP-4-dehydro-D-rhamnose in the cytosol. GDP-mannose 4,6-hydro-lyase (GDP-4-dehydro-6-deoxy-D-mannose-forming) (EC 4.2.1.47), encoded by CP022412_2_2226 or CP022412_2_3627.

GDP-mycosamine biosynthesis
- GDP-mannose -> H2O + GDP-4-dehydro-D-rhamnose in the cytosol. GDP-mannose 4,6-hydro-lyase (GDP-4-dehydro-6-deoxy-D-mannose-forming) (EC 4.2.1.47), encoded by CP022412_2_2226 or CP022412_2_3627.

PWY-8225
- GDP-mannose -> H2O + GDP-4-dehydro-D-rhamnose in the cytosol. GDP-mannose 4,6-hydro-lyase (GDP-4-dehydro-6-deoxy-D-mannose-forming) (EC 4.2.1.47), encoded by CP022412_2_2226 or CP022412_2_3627.

GDP-N-formyl-alpha-D-perosamine biosynthesis
- GDP-mannose -> H2O + GDP-4-dehydro-D-rhamnose in the cytosol. GDP-mannose 4,6-hydro-lyase (GDP-4-dehydro-6-deoxy-D-mannose-forming) (EC 4.2.1.47), encoded by CP022412_2_2226 or CP022412_2_3627.

L-cysteine degradation III
- 2-Oxoglutarate + L-Cysteine <-> L-Glutamate + Mercaptopyruvate in the cytosol. L-Cysteine:2-oxoglutarate aminotransferase (EC 2.6.1.1, 2.6.1.57, 2.6.1.27), encoded by CP022412_2_170 or CP022412_2_2498.

PWY3
- H2O + Cys-Gly -> Glycine + L-Cysteine in the cytosol. L-cysteinylglycine dipeptidase (EC 3.4.13.18), encoded by CP022412_2_1343 or CP022412_2_3209.